gluconeogenesis II (Methanobacterium thermoautotrophicum) in an organism or community that the file does not name
Subsystem of Model Exported from COBRA Toolbox (sybirg/S12_gem), a genome-scale metabolic model of an organism or community that the file does not name. It holds 9 reactions and 11 genes.

reaction | equation | compartment | EC | gene rule | PMID
carbonic anhydrase;carbonate dehydratase;beta-carbonic anhydrase | hydrogencarbonate + H+ <-> CO2 + H2O | unknownCompartment1 | - | RPPX_RS08875 | 2433278
2,3-bisphosphoglycerate-independent phosphoglycerate mutase;2,3-bisphosphoglycerate-dependent phosphoglycerate mutase;cofactor-independent phosphoglycerate mutase | 2-phospho-D-glycerate <-> 3-phospho-D-glycerate | unknownCompartment1 | - | RPPX_RS11245 | -
enolase;phosphoglycerate enolase;phosphopyruvate hydratase | 2-phospho-D-glycerate <-> phosphoenolpyruvate + H2O | unknownCompartment1 | - | RPPX_RS15495 | -
phosphoenolpyruvate synthetase;pyruvate, water dikinase | ATP + pyruvate + H2O <-> AMP + phosphoenolpyruvate + 2 H+ + phosphate | unknownCompartment1 | - | RPPX_RS17750 | -
pyruvate kinase | ADP + phosphoenolpyruvate + H+ -> ATP + pyruvate | unknownCompartment1 | - | RPPX_RS01615 or RPPX_RS14525 | -
pyruvate carboxylase | ATP + hydrogencarbonate + pyruvate -> ADP + oxaloacetate + H+ + phosphate | unknownCompartment1 | - | RPPX_RS09765 or RPPX_RS09770 | -
phosphoenolpyruvate carboxylase | hydrogencarbonate + phosphoenolpyruvate -> oxaloacetate + phosphate | unknownCompartment1 | - | RPPX_RS15245 | -
triose phosphate isomerase;D-glyceraldehyde-3-phosphate aldose-ketose-isomerase;triosephosphate isomerase;triose-phosphate isomerase | D-glyceraldehyde 3-phosphate <-> glycerone phosphate | unknownCompartment1 | - | RPPX_RS13420 | -
phosphohexose isomerase;phosphoglucose isomerase;glucose-6-phosphate isomerase;Glucose-6-phosphate isomerase;glucose 6-phosphate isomerase | D-glucose-6-phosphate <-> beta-D-fructofuranose 6-phosphate | unknownCompartment1 | - | RPPX_RS13505 | -

Genes: RPPX_RS08875, RPPX_RS11245, RPPX_RS15495, RPPX_RS13420, RPPX_RS09765, RPPX_RS09770, RPPX_RS13505, RPPX_RS17750, RPPX_RS01615, RPPX_RS14525, RPPX_RS15245